Pathway: Phenylalanine metabolism - Alteromonas mediterranea UM7
KEGG pathway amai00360
Organism: Alteromonas mediterranea UM7 (Prokaryotes > Bacteria > other Gammaproteobacteria > Alteromonas)
The steps and any description are KEGG's general ones. This genome's genes are matched to them by orthology.
Class: Metabolism > Amino acid metabolism

Reactions
- 2-Hydroxy-2,4-pentadienoate => 4-Hydroxy-2-oxopentanoate. 2-Hydroxy-2,4-pentadienoate + H2O <=> 4-Hydroxy-2-oxopentanoate (R02601, EC 4.2.1.80). Catalysed by 2-keto-4-pentenoate hydratase: I635_16575.
- Phenylacetyl-CoA => 2-(1,2-Epoxy-1,2-dihydrophenyl)acetyl-CoA. Phenylacetyl-CoA + Oxygen + NADPH + H+ <=> 2-(1,2-Epoxy-1,2-dihydrophenyl)acetyl-CoA + H2O + NADP+ (R09838, EC 1.14.13.149). Catalysed by ring-1,2-phenylacetyl-CoA epoxidase subunit PaaA: I635_21354.
- Phenylpyruvate <=> L-Phenylalanine. L-Phenylalanine + 2-Oxoglutarate <=> Phenylpyruvate + L-Glutamate (R00694, EC 2.6.1.1, 2.6.1.9). Catalysed by aspartate aminotransferase: I635_11460; histidinol-phosphate aminotransferase: I635_11850, I635_16845, I635_13045.
- Phenylpyruvate => 2-Hydroxyphenylacetate. Phenylpyruvate + Oxygen <=> 2-Hydroxyphenylacetate + CO2 (R01372, EC 1.13.11.27). Catalysed by 4-hydroxyphenylpyruvate dioxygenase: I635_07890.
- D-Phenylalanine <=> Phenylpyruvate. D-Phenylalanine + 2-Oxoglutarate <=> Phenylpyruvate + D-Glutamate (R01582, EC 2.6.1.21). Catalysed by D-alanine transaminase: I635_11575.
- 2-Phenylacetamide => Phenylacetic acid. 2-Phenylacetamide + H2O <=> Phenylacetic acid + Ammonia (R02540, EC 3.5.1.4). Catalysed by amidase: I635_19415, I635_08110.
- L-Phenylalanine => 2-Phenylacetamide. L-Phenylalanine + Oxygen <=> 2-Phenylacetamide + CO2 (R00698, EC 1.11.1.21). Catalysed by catalase-peroxidase: I635_16810.
- L-Phenylalanine => L-Tyrosine. Tetrahydrobiopterin + L-Phenylalanine + Oxygen <=> Dihydrobiopterin + L-Tyrosine + H2O (R01795, EC 1.14.16.1). Catalysed by phenylalanine-4-hydroxylase: phhA (I635_05525).
